A KEGG organism pathway
Organism: Xanthomonas oryzae pv. oryzae PXO99A (Prokaryotes > Bacteria > other Gammaproteobacteria > Xanthomonas)
Projected from a reference pathway through KEGG orthologs, so not all of it need apply to this organism.

[Reactions]
  L-Asparagine => L-Aspartate. L-Asparagine + H2O <=> L-Aspartate + Ammonia (R00485, EC 3.5.1.1). Catalysed by L-asparaginase: PXO_04559.
  3-Cyano-L-alanine => gamma-Glutamyl-beta-cyanoalanine. 3-Cyano-L-alanine + L-Glutamate <=> gamma-Glutamyl-beta-cyanoalanine + H2O (R03970, EC 2.3.2.2). Catalysed by gamma-glutamyltranspeptidase / glutathione hydrolase: ggt (PXO_00307).
  3-Aminopropiononitrile => gamma-Glutamyl-beta-aminopropiononitrile. 3-Aminopropiononitrile + L-Glutamate <=> gamma-Glutamyl-beta-aminopropiononitrile + H2O (R03971, EC 2.3.2.2). Catalysed by gamma-glutamyltranspeptidase / glutathione hydrolase: ggt.
  Dhurrin => (S)-4-Hydroxymandelonitrile. Dhurrin + H2O <=> (S)-4-Hydroxymandelonitrile + beta-D-Glucose (R10035, EC 3.2.1.21). Catalysed by beta-glucosidase: PXO_01638, PXO_04104, PXO_00676, PXO_03856, PXO_00680.
  Glycine <=> L-Serine. 5,10-Methylenetetrahydrofolate + Glycine + H2O <=> Tetrahydrofolate + L-Serine (R00945, EC 2.1.2.1). Catalysed by glycine hydroxymethyltransferase: glyA (PXO_04405).
  Prunasin => Mandelonitrile. Prunasin + H2O <=> Mandelonitrile + D-Glucose (R02558, EC 3.2.1.21). Catalysed by beta-glucosidase: PXO_01638, PXO_04104, PXO_00676, PXO_03856, PXO_00680.
  Amygdalin => Prunasin. Prunasin + D-Glucose <=> Amygdalin + H2O (R02985, EC 3.2.1.21). Catalysed by beta-glucosidase: PXO_01638, PXO_04104, PXO_00676, PXO_03856, PXO_00680.
  Lotaustralin => (2R)-2-Hydroxy-2-methylbutanenitrile. Lotaustralin + H2O <=> (2R)-2-Hydroxy-2-methylbutanenitrile + beta-D-Glucose (R10039, EC 3.2.1.21). Catalysed by beta-glucosidase: PXO_01638, PXO_04104, PXO_00676, PXO_03856, PXO_00680.
  Linamarin => Acetone cyanohydrin. Linamarin + H2O <=> Acetone cyanohydrin + beta-D-Glucose (R10040, EC 3.2.1.21). Catalysed by beta-glucosidase: PXO_01638, PXO_04104, PXO_00676, PXO_03856, PXO_00680.

This pathway is Cyanoamino acid metabolism - Xanthomonas oryzae pv. oryzae PXO99A.
KEGG pathway xop00460
Class: Metabolism > Metabolism of other amino acids
